Pathway: Metabolic pathways - Escherichia coli K-12 MG1655 (part 6 of 10)
KEGG pathway eco01100
Organism: Escherichia coli K-12 MG1655 (Prokaryotes > Bacteria > Enterobacteria > Escherichia)

## Reductive pentose phosphate cycle (Calvin cycle) (module M00165, partly present)
Step 9: From the product of step 7: D-Erythrose 4-phosphate + D-Fructose 6-phosphate <=> Sedoheptulose 7-phosphate + D-Glyceraldehyde 3-phosphate. Reaction R08575 (talB, talA), as in step 7 of module M00004.
Step 10: From the product of step 8: Sedoheptulose 1,7-bisphosphate <=> Sedoheptulose 7-phosphate. Reaction R01845. No gene is listed for this step.
Step 11: Sedoheptulose 7-phosphate + D-Glyceraldehyde 3-phosphate <=> D-Ribose 5-phosphate + D-Xylulose 5-phosphate. Reaction R01641 (tktB, tktA), as in step 6 of module M00004.
Step 12: D-Ribose 5-phosphate <=> D-Ribulose 5-phosphate. Reaction R01056 (rpiA, rpiB), as in step 5 of module M00004.
Step 13: From the product of step 11: D-Xylulose 5-phosphate <=> D-Ribulose 5-phosphate. Reaction R01529 (rpe), as in step 4 of module M00004.
Step 14: D-Ribulose 5-phosphate <=> D-Ribulose 1,5-bisphosphate. ATP + D-Ribulose 5-phosphate <=> ADP + D-Ribulose 1,5-bisphosphate (R01523, EC 2.7.1.19). Catalysed by phosphoribulokinase: prkB (b3355).

## Reductive citrate cycle (Arnon-Buchanan cycle) (module M00173, partly present)
Step 1: Acetyl-CoA <=> Pyruvate. Reaction R01196 (ydbK), as in the alternative to steps 1-3 of module M00307. Alternatively: Reaction R10866 (ydbK), as in the alternative to steps 1-3 of module M00307.
Step 2: Pyruvate <=> Phosphoenolpyruvate. ATP + Pyruvate + H2O <=> AMP + Phosphoenolpyruvate + Orthophosphate (R00199, EC 2.7.9.2). Catalysed by pyruvate, water dikinase: ppsA (b1702).
Step 3: Phosphoenolpyruvate <=> Oxaloacetate. Orthophosphate + Oxaloacetate <=> H2O + Phosphoenolpyruvate + CO2 (R00345, EC 4.1.1.31). Catalysed by phosphoenolpyruvate carboxylase: ppc (b3956).
Step 4: Oxaloacetate <=> (S)-Malate. Reaction R00342 (mdh), as in step 10 of module M00009.
Step 5: (S)-Malate <=> Fumarate. Reaction R01082 (fumD, fumA, fumB, fumC, fumE), as in step 9 of module M00009.
Step 6: Fumarate <=> Succinate. Reaction R02164 (sdhA, sdhB, sdhC, sdhD, frdA, frdB, frdC, frdD), as in step 8 of module M00009.
Step 7: Succinate <=> Succinyl-CoA. Reaction R00405 (sucD, sucC), as in step 7 of module M00009.
Step 8: Succinyl-CoA <=> 2-Oxoglutarate. Reaction R01197. No gene is listed for this step.
Step 9: 2-Oxoglutarate <=> Isocitrate. Reaction R00267 (icd), as in step 3 of module M00009.
Step 10: Isocitrate <=> cis-Aconitate. Reaction R01900 (acnB, acnA), as in step 2 of module M00009.
Step 11: cis-Aconitate <=> Citrate. Reaction R01325 (acnB, acnA), as in step 2 of module M00009.
Step 12: Citrate <=> (3S)-Citryl-CoA. Reaction R01322. No gene is listed for this step.
Step 13: (3S)-Citryl-CoA <=> Oxaloacetate + Acetyl-CoA. Reaction R00354. No gene is listed for this step.

## Cobalamin biosynthesis, cobyrinate a,c-diamide => cobalamin (module M00122, partly present)
Step 1: Cob(II)yrinate a,c diamide <=> Adenosyl cobyrinate a,c diamide. 2 ATP + 2 Cob(II)yrinate a,c diamide + [Reduced NADPH---hemoprotein reductase] <=> 2 Triphosphate + 2 Adenosyl cobyrinate a,c diamide + [Oxidized NADPH---hemoprotein reductase] (R12184, EC 2.5.1.17). Catalysed by cob(I)alamin adenosyltransferase: btuR (b1270).
Step 2: Adenosyl cobyrinate a,c diamide <=> Adenosyl cobyrinate hexaamide. Reaction R05225. No gene is listed for this step.
Step 3: Adenosyl cobyrinate hexaamide <=> Adenosyl cobinamide. Reaction R07302. No gene is listed for this step.
Step 4: Adenosyl cobinamide <=> Adenosyl cobinamide phosphate. Adenosyl cobinamide + ATP <=> Adenosyl cobinamide phosphate + ADP (R05221, EC 2.7.1.156). Catalysed by adenosylcobinamide kinase / adenosylcobinamide-phosphate guanylyltransferase: cobU (b1993). Alternatively: Adenosyl cobinamide + GTP <=> Adenosyl cobinamide phosphate + GDP (R06558, EC 2.7.1.156). Catalysed by adenosylcobinamide kinase / adenosylcobinamide-phosphate guanylyltransferase: cobU.
Step 5: Adenosyl cobinamide phosphate <=> Adenosine-GDP-cobinamide. Adenosyl cobinamide phosphate + GTP <=> Adenosine-GDP-cobinamide + Diphosphate (R05222, EC 2.7.7.62). Catalysed by adenosylcobinamide kinase / adenosylcobinamide-phosphate guanylyltransferase: cobU.
Step 6: New starting compound: Dimethylbenzimidazole <=> N1-(5-Phospho-alpha-D-ribosyl)-5,6-dimethylbenzimidazole. Nicotinate D-ribonucleotide + Dimethylbenzimidazole <=> Nicotinate + N1-(5-Phospho-alpha-D-ribosyl)-5,6-dimethylbenzimidazole + H+ (R04148, EC 2.4.2.21). Catalysed by nicotinate-nucleotide--dimethylbenzimidazole phosphoribosyltransferase: cobT (b1991).
Step 7: N1-(5-Phospho-alpha-D-ribosyl)-5,6-dimethylbenzimidazole <=> alpha-Ribazole. N1-(5-Phospho-alpha-D-ribosyl)-5,6-dimethylbenzimidazole + H2O <=> alpha-Ribazole + Orthophosphate (R04594, EC 3.1.3.73). Catalysed by alpha-ribazole phosphatase: cobC (b0638).
Step 8: Adenosine-GDP-cobinamide + alpha-Ribazole <=> Cobamide coenzyme. Cobamide coenzyme + GMP <=> Adenosine-GDP-cobinamide + alpha-Ribazole (R05223, EC 2.7.8.26). Catalysed by adenosylcobinamide-GDP ribazoletransferase: cobS (b1992).

## Pyrimidine degradation, uracil => beta-alanine, thymine => 3-aminoisobutanoate (module M00046, partly present)
Step 1: Uracil <=> 5,6-Dihydrouracil. 5,6-Dihydrouracil + NAD+ <=> Uracil + NADH + H+ (R00977, EC 1.3.1.1). Catalysed by dihydropyrimidine dehydrogenase (NAD+) subunit PreT: preT (b2146); dihydropyrimidine dehydrogenase (NAD+) subunit PreA: preA (b2147).
Step 2: 5,6-Dihydrouracil <=> 3-Ureidopropionate. 5,6-Dihydrouracil + H2O <=> 3-Ureidopropionate (R02269, EC 3.5.2.2). Catalysed by dihydropyrimidinase: hyuA (b2873).
Step 3: 3-Ureidopropionate <=> beta-Alanine. Reaction R00905. No gene is listed for this step.
Step 4: New starting compound: Thymine <=> (R)-5,6-Dihydrothymine. (R)-5,6-Dihydrothymine + NAD+ <=> Thymine + NADH + H+ (R11026, EC 1.3.1.1). Catalysed by dihydropyrimidine dehydrogenase (NAD+) subunit PreT: preT; dihydropyrimidine dehydrogenase (NAD+) subunit PreA: preA.
Step 5: (R)-5,6-Dihydrothymine <=> (R)-3-Ureidoisobutyrate. (R)-5,6-Dihydrothymine + H2O <=> (R)-3-Ureidoisobutyrate (R03055, EC 3.5.2.2). Catalysed by dihydropyrimidinase: hyuA.
Step 6: (R)-3-Ureidoisobutyrate <=> (R)-3-Amino-2-methylpropanoate. Reaction R04666. No gene is listed for this step.

## C1-unit interconversion, prokaryotes (module M00140, partly present)
Step 1: Tetrahydrofolate <=> 5,10-Methylenetetrahydrofolate. 5,10-Methylenetetrahydrofolate + Glycine + H2O <=> Tetrahydrofolate + L-Serine (R00945, EC 2.1.2.1). Catalysed by glycine hydroxymethyltransferase: glyA (b2551).
Step 2: 5,10-Methylenetetrahydrofolate <=> 5,10-Methenyltetrahydrofolate. 5,10-Methylenetetrahydrofolate + NADP+ <=> 5,10-Methenyltetrahydrofolate + NADPH (R01220, EC 1.5.1.5). Catalysed by methylenetetrahydrofolate dehydrogenase (NADP+) / methenyltetrahydrofolate cyclohydrolase: folD (b0529).
Step 3: 5,10-Methenyltetrahydrofolate <=> 10-Formyltetrahydrofolate. 5,10-Methenyltetrahydrofolate + H2O <=> 10-Formyltetrahydrofolate + H+ (R01655, EC 3.5.4.9). Catalysed by methylenetetrahydrofolate dehydrogenase (NADP+) / methenyltetrahydrofolate cyclohydrolase: folD.
Step 4: 10-Formyltetrahydrofolate <=> Tetrahydrofolate. Reaction R00943. No gene is listed for this step.

## Isoleucine biosynthesis, pyruvate => 2-oxobutanoate (module M00535, partly present)
Step 1: Pyruvate <=> (R)-2-Methylmalate. Reaction R07399. No gene is listed for this step.
Step 2: (R)-2-Methylmalate <=> 2-Methylmaleate. (R)-2-Methylmalate <=> 2-Methylmaleate + H2O (R03896, EC 4.2.1.35). Catalysed by 3-isopropylmalate/(R)-2-methylmalate dehydratase large subunit: leuC; 3-isopropylmalate/(R)-2-methylmalate dehydratase small subunit: leuD.
Step 3: 2-Methylmaleate <=> D-erythro-3-Methylmalate. 2-Methylmaleate + H2O <=> D-erythro-3-Methylmalate (R03898, EC 4.2.1.35). Catalysed by 3-isopropylmalate/(R)-2-methylmalate dehydratase large subunit: leuC; 3-isopropylmalate/(R)-2-methylmalate dehydratase small subunit: leuD.
Step 4: D-erythro-3-Methylmalate <=> 2-Oxobutanoate. 2-Oxobutanoate + CO2 + NADH + H+ <=> D-erythro-3-Methylmalate + NAD+ (R00994, EC 1.1.1.85). Catalysed by 3-isopropylmalate dehydrogenase: leuB.

## Cysteine biosynthesis, methionine => cysteine (module M00609, partly present)
Step 1: L-Methionine <=> S-Adenosyl-L-methionine. Orthophosphate + Diphosphate + S-Adenosyl-L-methionine <=> ATP + L-Methionine + H2O (R00177, EC 2.5.1.6). Catalysed by S-adenosylmethionine synthetase: metK (b2942).
Step 2: S-Adenosyl-L-methionine <=> S-Adenosyl-L-homocysteine. Reaction R10404. No gene is listed for this step.
Step 3: S-Adenosyl-L-homocysteine <=> S-Ribosyl-L-homocysteine. S-Adenosyl-L-homocysteine + H2O <=> S-Ribosyl-L-homocysteine + Adenine (R00194, EC 3.2.2.9). Catalysed by adenosylhomocysteine nucleosidase: mtn (b0159).
Step 4: S-Ribosyl-L-homocysteine <=> L-Homocysteine. S-Ribosyl-L-homocysteine <=> (S)-4,5-Dihydroxypentane-2,3-dione + L-Homocysteine (R01291, EC 4.4.1.21). Catalysed by S-ribosylhomocysteine lyase: luxS (b2687).
Step 5: L-Homocysteine <=> L-Cystathionine. Reaction R10305. No gene is listed for this step.
Step 6: L-Cystathionine <=> L-Cysteine. Reaction R01001. No gene is listed for this step.

## GDP-DDmanHep biosynthesis, sedoheptulose-7P => GDP-DDmanHep (module M01028, partly present)
Step 1: Sedoheptulose 7-phosphate <=> D-glycero-alpha-D-manno-Heptose 7-phosphate (R09769, EC 5.3.1.28). Catalysed by D-sedoheptulose 7-phosphate isomerase: gmhA.
Step 2: D-glycero-alpha-D-manno-Heptose 7-phosphate <=> D-glycero-alpha-D-manno-Heptose 1,7-bisphosphate. Reaction R09770. No gene is listed for this step.
Step 3: D-glycero-alpha-D-manno-Heptose 1,7-bisphosphate <=> D-glycero-alpha-D-manno-Heptose 1-phosphate. D-glycero-alpha-D-manno-Heptose 1,7-bisphosphate + H2O <=> D-glycero-alpha-D-manno-Heptose 1-phosphate + Orthophosphate (R09771, EC 3.1.3.83). Catalysed by D-glycero-D-manno-heptose 1,7-bisphosphate phosphatase: gmhB.
Step 4: D-glycero-alpha-D-manno-Heptose 1-phosphate <=> GDP-D-glycero-alpha-D-manno-heptose. Reaction R09772. No gene is listed for this step.

## Further reactions
- 3-Hydroxypropionyl-CoA <=> Propenoyl-CoA. 3-Hydroxypropionyl-CoA <=> Propenoyl-CoA + H2O (R03045, EC 4.2.1.17). Catalysed by enoyl-CoA hydratase: paaF; 3-hydroxyacyl-CoA dehydrogenase / enoyl-CoA hydratase / 3-hydroxybutyryl-CoA epimerase: fadJ; 3-hydroxyacyl-CoA dehydrogenase / enoyl-CoA hydratase / 3-hydroxybutyryl-CoA epimerase / enoyl-CoA isomerase: fadB.
- Propenoyl-CoA <=> Propanoyl-CoA. Propanoyl-CoA + NADP+ <=> Propenoyl-CoA + NADPH + H+ (R00919, EC 1.3.1.-). Catalysed by acrylyl-CoA reductase (NADPH): yhdH (b3253).
- (R)-Methylmalonyl-CoA <=> Succinyl-CoA (R00833, EC 5.4.99.2). Catalysed by methylmalonyl-CoA mutase: scpA (b2917).
- 2-Hydroxymuconate <=> gamma-Oxalocrotonate (R03966, EC 5.3.2.6). Catalysed by 4-oxalocrotonate tautomerase: pptA (b1461).
- 2-Hydroxy-5-methyl-cis,cis-muconate <=> 2-Oxo-5-methyl-cis-muconate (R05389, EC 5.3.2.6). Catalysed by 4-oxalocrotonate tautomerase: pptA.
- 3-Oxo-OPC8-CoA <=> OPC6-CoA. OPC6-CoA + Acetyl-CoA <=> CoA + 3-Oxo-OPC8-CoA (R07891, EC 2.3.1.16). Catalysed by acetyl-CoA acyltransferase: fadI, fadA.
- 3-Oxo-OPC6-CoA <=> OPC4-CoA. OPC4-CoA + Acetyl-CoA <=> CoA + 3-Oxo-OPC6-CoA (R07895, EC 2.3.1.16). Catalysed by acetyl-CoA acyltransferase: fadI, fadA.
- 3-Oxo-OPC4-CoA <=> (+)-7-Isojasmonic acid CoA. (+)-7-Isojasmonic acid CoA + Acetyl-CoA <=> CoA + 3-Oxo-OPC4-CoA (R07899, EC 2.3.1.16). Catalysed by acetyl-CoA acyltransferase: fadI, fadA.
- 2-Oxoglutarate <=> L-Glutamate. L-Glutamate + NADP+ + H2O <=> 2-Oxoglutarate + Ammonia + NADPH + H+ (R00248, EC 1.4.1.13, 1.4.1.4). Catalysed by glutamate dehydrogenase (NADP+): gdhA (b1761); glutamate synthase (NADPH) large chain: gltB (b3212); glutamate synthase (NADPH) small chain: gltD (b3213).
- 5'-Methylthioadenosine <=> 5-Methylthio-D-ribose. 5'-Methylthioadenosine + H2O <=> Adenine + 5-Methylthio-D-ribose (R01401, EC 3.2.2.9). Catalysed by adenosylhomocysteine nucleosidase: mtn.
- 5'-Methylthioadenosine <=> S-Methyl-5-thio-D-ribose 1-phosphate. 5'-Methylthioadenosine + Orthophosphate <=> Adenine + S-Methyl-5-thio-D-ribose 1-phosphate (R01402, EC 2.4.2.28). Catalysed by purine-nucleoside/S-methyl-5'-thioadenosine phosphorylase / adenosine deaminase: yfiH.
- 4-Methylthio-2-oxobutanoic acid <=> L-Methionine. 4-Methylthio-2-oxobutanoic acid + L-Glutamate <=> L-Methionine + 2-Oxoglutarate (R07396, EC 2.6.1.57). Catalysed by aromatic-amino-acid transaminase: tyrB.
- trans-Anhydromevalonate 5-phosphate <=> Isopentenyl phosphate. trans-Anhydromevalonate 5-phosphate <=> Isopentenyl phosphate + CO2 (R12895, EC 4.1.1.126). Catalysed by flavin prenyltransferase: ubiX.
- L-Lysine <=> D-Lysine (R00460, EC 5.1.1.10). Catalysed by amino-acid racemase: ygeA (b2840).
- 2-Oxoadipate <=> (R)-2-Hydroxyglutarate. 2-Oxoadipate + Oxygen <=> (R)-2-Hydroxyglutarate + CO2 (R13011, EC 1.13.11.93). Catalysed by 2-oxoadipate dioxygenase/decarboxylase: ydcJ (b1423).
- (R)-2-Hydroxyglutarate <=> 2-Oxoglutarate (R13036, EC 1.1.-.-). Catalysed by (R)-2-hydroxyglutarate dehydrogenase: ydiJ (b1687).
- Hydroxypyruvate <=> D-Glycerate. D-Glycerate + NAD+ <=> Hydroxypyruvate + NADH + H+ (R01388, EC 1.1.1.81). Catalysed by glyoxylate/hydroxypyruvate/2-ketogluconate reductase: ghrB (b3553); glyoxylate/hydroxypyruvate reductase: ghrA (b1033).
- D-Glycerate <=> 2-Phospho-D-glycerate. D-Glycerate + ATP <=> 2-Phospho-D-glycerate + ADP (R08572, EC 2.7.1.165). Catalysed by glycerate 2-kinase: glxK (b0514), garK (b3124).
- 2-Phosphoglycolate <=> Glycolate. 2-Phosphoglycolate + H2O <=> Glycolate + Orthophosphate (R01334, EC 3.1.3.18). Catalysed by phosphoglycolate phosphatase: gph (b3385).
- Glycolate + Oxygen <=> Glyoxylate + Hydrogen peroxide (R00475, EC 1.1.3.15). Catalysed by glycolate dehydrogenase FAD-linked subunit: glcD (b2979); glycolate dehydrogenase FAD-binding subunit: glcE (b4468); glycolate dehydrogenase iron-sulfur subunit: glcF (b4467).
- Hydroxypyruvate <=> D-Glycerate. D-Glycerate + NADP+ <=> Hydroxypyruvate + NADPH + H+ (R01392, EC 1.1.1.79, 1.1.1.81). Catalysed by glyoxylate/hydroxypyruvate/2-ketogluconate reductase: ghrB; glyoxylate/hydroxypyruvate reductase: ghrA.
- Uridine <=> alpha-D-Ribose 1-phosphate. Uridine + Orthophosphate <=> Uracil + alpha-D-Ribose 1-phosphate (R01876, EC 2.4.2.2, 2.4.2.3). Catalysed by uridine phosphorylase: udp (b3831); purine/pyrimidine-nucleoside phosphorylase: ppnP.
- D-Ribulose 1-phosphate <=> Glycerone phosphate. D-Ribulose 1-phosphate <=> Glycerone phosphate + Glycolaldehyde (R12696, EC 4.1.2.17). Catalysed by L-fuculose-phosphate aldolase: fucA (b2800).
- beta-D-Glucuronoside <=> D-Glucuronate. H2O + beta-D-Glucuronoside <=> D-Glucuronate + Alcohol (R01478, EC 3.2.1.31). Catalysed by beta-glucuronidase: uidA (b1617).
- Xylitol <=> D-Xylulose. Xylitol + NAD+ <=> D-Xylulose + NADH + H+ (R01896, EC 1.1.1.14). Catalysed by L-iditol 2-dehydrogenase: ydjJ (b1774).
- D-Xylulose <=> D-Xylulose 5-phosphate. ATP + D-Xylulose <=> ADP + D-Xylulose 5-phosphate (R01639, EC 2.7.1.17). Catalysed by xylulokinase: xylB (b3564).
- (GlcA)2 (GlcNAc)1 (S)1 <=> (GlcA)1 (GlcNAc)1 (S)1. G13040 + H2O <=> G09660 + D-Glucuronate (R07818, EC 3.2.1.31). Catalysed by beta-glucuronidase: uidA.
- 3,4-Dihydroxy-L-phenylalanine <=> 4,5-seco-Dopa. 3,4-Dihydroxy-L-phenylalanine + Oxygen <=> 4,5-seco-Dopa (R08836, EC 1.13.11.-). Catalysed by 4,5-DOPA dioxygenase extradiol: ygiD (b3039).
- Coproporphyrin III <=> Fe-coproporphyrin III. Fe-coproporphyrin III + 2 H+ <=> Coproporphyrin III + Fe2+ (R11329, EC 4.99.1.9). Catalysed by protoporphyrin/coproporphyrin ferrochelatase: hemH.
- L-Leucine <=> 4-Methyl-2-oxopentanoate. L-Leucine + 2-Oxoglutarate <=> 4-Methyl-2-oxopentanoate + L-Glutamate (R01090, EC 2.6.1.42). Catalysed by branched-chain amino acid aminotransferase: ilvE.
- Oxaloacetate <=> L-Aspartate. L-Aspartate + 2-Oxoglutarate <=> Oxaloacetate + L-Glutamate (R00355, EC 2.6.1.1). Catalysed by aspartate aminotransferase: aspC.
- Pyruvate <=> L-Alanine. L-Alanine + 2-Oxoglutarate <=> Pyruvate + L-Glutamate (R00258, EC 2.6.1.2). Catalysed by alanine-synthesizing transaminase: alaA (b2290).
- N-Acetyl-L-citrulline <=> L-Citrulline. N-Acetyl-L-citrulline + H2O <=> Acetate + L-Citrulline (R09107, EC 3.5.1.16). Catalysed by acetylornithine deacetylase: argE.
- Anthraniloyl-CoA <=> 2-Methylquinolin-4-ol. Anthraniloyl-CoA + 2 Malonyl-CoA <=> 2-Methylquinolin-4-ol + 3 CO2 + 3 CoA (R12049, EC 2.3.1.-). Catalysed by acyl carrier protein: acpP (b1094).
- Indoleglycerol phosphate <=> Indole. Indoleglycerol phosphate <=> Indole + D-Glyceraldehyde 3-phosphate (R02340, EC 4.2.1.20). Catalysed by tryptophan synthase alpha chain: trpA; tryptophan synthase beta chain: trpB.
- Acetate <=> Acetyl-CoA. ATP + Acetate + CoA <=> AMP + Diphosphate + Acetyl-CoA (R00235, EC 6.2.1.1). Catalysed by acetyl-CoA synthetase: acs (b4069).
- CO2 <=> Formate. CO2 + Hydrogen <=> Formate (R12754, EC 1.17.98.5). Catalysed by formate dehydrogenase (hydrogenase) / hydrogen-dependent carbon dioxide reductase: fdhF (b4079).
- 5,10-Methylenetetrahydrofolate <=> 5-Methyltetrahydrofolate. 5-Methyltetrahydrofolate + NAD+ <=> 5,10-Methylenetetrahydrofolate + NADH + H+ (R07168, EC 1.5.1.54). Catalysed by methylenetetrahydrofolate reductase (NADH): metF (b3941).
- Thiamin monophosphate <=> Thiamine. Thiamin monophosphate + H2O <=> Thiamine + Orthophosphate (R02135, EC 3.1.3.1, 3.1.3.100). Catalysed by alkaline phosphatase: phoA; ribosome biogenesis GTPase / thiamine phosphate phosphatase: rsgA (b4161).
- 5-Hydroxyisourate <=> 5-Hydroxy-2-oxo-4-ureido-2,5-dihydro-1H-imidazole-5-carboxylate. 5-Hydroxyisourate + H2O <=> 5-Hydroxy-2-oxo-4-ureido-2,5-dihydro-1H-imidazole-5-carboxylate (R06601, EC 3.5.2.17). Catalysed by 5-hydroxyisourate hydrolase: hiuH (b1970).
- (S)-Allantoin <=> Allantoate. (S)-Allantoin + H2O <=> Allantoate (R02425, EC 3.5.2.5). Catalysed by allantoinase: allB (b0512).
- L-Threonine <=> 2-Oxobutanoate. L-Threonine <=> 2-Oxobutanoate + Ammonia (R00996, EC 4.3.1.19). Catalysed by threonine dehydratase: tdcB (b3117), ilvA (b3772).
- 7,8-Dihydroneopterin 3'-triphosphate <=> 6-Pyruvoyltetrahydropterin. 7,8-Dihydroneopterin 3'-triphosphate <=> 6-Pyruvoyltetrahydropterin + Triphosphate (R04286, EC 4.2.3.12). Catalysed by 6-pyruvoyltetrahydropterin/6-carboxytetrahydropterin synthase: queD.
- N-Acetyl-D-mannosamine <=> N-Acetyl-D-mannosamine 6-phosphate. ATP + N-Acetyl-D-mannosamine <=> ADP + N-Acetyl-D-mannosamine 6-phosphate (R02705, EC 2.7.1.60). Catalysed by N-acylmannosamine kinase: nanK (b3222).
- Ammonia <=> L-Glutamine. ATP + L-Glutamate + Ammonia <=> ADP + Orthophosphate + L-Glutamine (R00253, EC 6.3.1.2). Catalysed by glutamine synthetase: glnA (b3870).
- (2R)-3-Sulfolactate <=> 3-Sulfopyruvate. (2R)-3-Sulfolactate + NAD+ <=> 3-Sulfopyruvate + NADH + H+ (R07136, EC 1.1.1.37). Catalysed by malate dehydrogenase: mdh.
- O-Phospho-L-homoserine <=> L-Threonine. O-Phospho-L-homoserine + H2O <=> L-Threonine + Orthophosphate (R01466, EC 4.2.3.1). Catalysed by threonine synthase: thrC (b0004).
- Reduced FMN <=> FMN. Reduced FMN + NAD+ <=> FMN + NADH + H+ (R05705, EC 1.5.1.41). Catalysed by NAD(P)H-flavin reductase: fre (b3844).
- 1-Dephospho-KDO2-lipid A <=> 1-PEtN-KDO2-lipid A. Phosphatidylethanolamine + 1-Dephospho-KDO2-lipid A <=> Diacylglycerol + 1-PEtN-KDO2-lipid A (R12202, EC 2.7.8.43). Catalysed by lipid A ethanolaminephosphotransferase: eptA (b4114).
- L-Serine <=> Pyruvate. L-Serine <=> Pyruvate + Ammonia (R00220, EC 4.3.1.17, 4.3.1.19). Catalysed by L-serine dehydratase: sdaA (b1814), sdaB (b2797), tdcG (b4471); threonine dehydratase: tdcB, ilvA.
- 8-Amino-7-(carboxyamino)nonanoate <=> Dethiobiotin. 8-Amino-7-(carboxyamino)nonanoate + ATP <=> Dethiobiotin + ADP + Orthophosphate (R12934, EC 6.3.3.3). Catalysed by dethiobiotin synthetase: bioD, bidA.
- Decaprenol phosphate + UDP-N-acetyl-D-glucosamine <=> GlcNAc-pyrophosphoryldecaprenol. UDP-N-acetyl-D-glucosamine + Decaprenol phosphate <=> UMP + GlcNAc-pyrophosphoryldecaprenol (R12075, EC 2.7.8.35). Catalysed by UDP-GlcNAc:undecaprenyl-phosphate/decaprenyl-phosphate GlcNAc-1-phosphate transferase: rfe (b3784).
- S-Adenosyl-L-methionine <=> S-Adenosyl-L-homocysteine. S-Adenosyl-L-methionine + DNA cytosine <=> S-Adenosyl-L-homocysteine + 5-Methylcytosine in DNA (R04858, EC 2.1.1.37). Catalysed by DNA (cytosine-5)-methyltransferase 1: dcm (b1961).
- 1D-myo-Inositol 3-phosphate <=> myo-Inositol. 1D-myo-Inositol 3-phosphate + H2O <=> myo-Inositol + Orthophosphate (R01187, EC 3.1.3.25). Catalysed by myo-inositol-1(or 4)-monophosphatase: suhB (b2533).
- 6-Phospho-D-gluconate <=> 2-Dehydro-3-deoxy-6-phospho-D-gluconate. 6-Phospho-D-gluconate <=> 2-Dehydro-3-deoxy-6-phospho-D-gluconate + H2O (R02036, EC 4.2.1.12). Catalysed by phosphogluconate dehydratase: edd (b1851).
- (S)-Malate <=> Pyruvate + CO2. (S)-Malate + NADP+ <=> Pyruvate + CO2 + NADPH + H+ (R00216, EC 1.1.1.40). Catalysed by malate dehydrogenase (oxaloacetate-decarboxylating)(NADP+): maeB (b2463).
- sn-Glycerol 3-phosphate <=> 1-Acyl-sn-glycerol 3-phosphate. sn-Glycerol 3-phosphate + Acyl-CoA <=> 1-Acyl-sn-glycerol 3-phosphate + CoA (R00851, EC 2.3.1.15). Catalysed by glycerol-3-phosphate O-acyltransferase: plsB (b4041).
- 1-Acyl-sn-glycerol 3-phosphate <=> Phosphatidate. Phosphatidate + CoA <=> 1-Acyl-sn-glycerol 3-phosphate + Acyl-CoA (R02241, EC 2.3.1.51). Catalysed by 1-acyl-sn-glycerol-3-phosphate acyltransferase: plsC (b3018).
- (S)-1-Pyrroline-5-carboxylate <=> L-Proline. L-Proline + NAD+ <=> (S)-1-Pyrroline-5-carboxylate + NADH + H+ (R01248, EC 1.5.1.2). Catalysed by pyrroline-5-carboxylate reductase: proC.
- 1,6-Anhydro-N-acetyl-beta-muramate <=> N-Acetylmuramic acid 6-phosphate. ATP + 1,6-Anhydro-N-acetyl-beta-muramate + H2O <=> ADP + N-Acetylmuramic acid 6-phosphate (R12755, EC 2.7.1.170). Catalysed by anhydro-N-acetylmuramic acid kinase: anmK (b1640).
- Prephenate <=> L-Arogenate. Oxaloacetate + L-Arogenate <=> L-Aspartate + Prephenate (R01731, EC 2.6.1.57). Catalysed by aromatic-amino-acid transaminase: tyrB.
- alpha-D-Glucose 6-phosphate <=> D-Glucose 1-phosphate. D-Glucose 1-phosphate <=> alpha-D-Glucose 6-phosphate (R00959, EC 5.4.2.2). Catalysed by phosphoglucomutase: pgm.
- Pectin <=> Pectate. Pectin + n H2O <=> n Methanol + Pectate (R02362, EC 3.1.1.11). Catalysed by pectinesterase: ybhC (b0772).
- L-Ornithine <=> D-Ornithine (R00672, EC 5.1.1.10). Catalysed by amino-acid racemase: ygeA.
- L-Arogenate <=> L-Phenylalanine. L-Arogenate <=> L-Phenylalanine + H2O + CO2 (R00691, EC 4.2.1.51). Catalysed by chorismate mutase / prephenate dehydratase: pheA.
- N-Acetyl-D-glucosamine <=> N-Acetyl-D-glucosamine 6-phosphate. ATP + N-Acetyl-D-glucosamine <=> ADP + N-Acetyl-D-glucosamine 6-phosphate (R01201, EC 2.7.1.59). Catalysed by N-acetylglucosamine kinase: nagK (b1119).
- L-Ornithine <=> Putrescine. L-Ornithine <=> Putrescine + CO2 (R00670, EC 4.1.1.17). Catalysed by ornithine decarboxylase: speF (b0693), speC (b2965).
- UDP-alpha-D-galactose <=> UDP-alpha-D-galactofuranose (R00505, EC 5.4.99.9). Catalysed by UDP-galactopyranose mutase: glf (b2036).
- Hexadecanoic acid <=> Palmitoyl-CoA. ATP + Hexadecanoic acid + CoA <=> AMP + Palmitoyl-CoA + Diphosphate (R01280, EC 6.2.1.3). Catalysed by long-chain-fatty-acid---CoA ligase: fadD (b1805).
- Ubiquinone + NADH + H+ => Ubiquinol + NAD+. Ubiquinone + NADH + H+ + 4 H+ <=> Ubiquinol + NAD+ + 4 H+ (R11945, EC 7.1.1.2). Catalysed by NADH-quinone oxidoreductase subunit A: nuoA (b2288); NADH-quinone oxidoreductase subunit B: nuoB (b2287); NADH-quinone oxidoreductase subunit E: nuoE (b2285); NADH-quinone oxidoreductase subunit F: nuoF (b2284); NADH-quinone oxidoreductase subunit G: nuoG (b2283); NADH-quinone oxidoreductase subunit H: nuoH (b2282); NADH-quinone oxidoreductase subunit I: nuoI (b2281); NADH-quinone oxidoreductase subunit J: nuoJ (b2280); NADH-quinone oxidoreductase subunit K: nuoK (b2279); NADH-quinone oxidoreductase subunit L: nuoL (b2278); NADH-quinone oxidoreductase subunit M: nuoM (b2277); NADH-quinone oxidoreductase subunit N: nuoN (b2276); NADH-quinone oxidoreductase subunit C/D: nuoC (b2286).
- D-Ribose 5-phosphate <=> 5-Phospho-alpha-D-ribose 1-diphosphate. ATP + D-Ribose 5-phosphate <=> AMP + 5-Phospho-alpha-D-ribose 1-diphosphate (R01049, EC 2.7.6.1). Catalysed by ribose-phosphate pyrophosphokinase: prs (b1207).
- 2-Oxoadipate <=> Glutaryl-CoA. 2-Oxoadipate + CoA + NAD+ <=> Glutaryl-CoA + CO2 + NADH + H+ (R01933, EC 1.2.1.-). Catalysed by dihydrolipoyl dehydrogenase: lpd; 2-oxoglutarate dehydrogenase E2 component (dihydrolipoamide succinyltransferase): sucB.
- Malonyl-[acyl-carrier protein] + Hexadecanoyl-[acp] <=> 3-Oxostearoyl-[acp]. Hexadecanoyl-[acp] + Malonyl-[acyl-carrier protein] <=> 3-Oxostearoyl-[acp] + Acyl-carrier protein + CO2 (R07762, EC 2.3.1.179, 2.3.1.41). Catalysed by 3-oxoacyl-[acyl-carrier-protein] synthase I: fabB; 3-oxoacyl-[acyl-carrier-protein] synthase II: fabF.
- 3-Oxostearoyl-[acp] <=> (3R)-3-Hydroxyoctadecanoyl-[acyl-carrier protein]. 3-Oxostearoyl-[acp] + NADPH + H+ <=> (3R)-3-Hydroxyoctadecanoyl-[acyl-carrier protein] + NADP+ (R07763, EC 1.1.1.100). Catalysed by 3-oxoacyl-[acyl-carrier protein] reductase: fabG.
- (3R)-3-Hydroxyoctadecanoyl-[acyl-carrier protein] <=> (2E)-Octadecenoyl-[acp]. (3R)-3-Hydroxyoctadecanoyl-[acyl-carrier protein] <=> (2E)-Octadecenoyl-[acp] + H2O (R07764, EC 2.3.1.-, 4.2.1.-). Catalysed by 3-hydroxyacyl-[acyl-carrier-protein] dehydratase: fabZ.
- (2E)-Octadecenoyl-[acp] <=> Octadecanoyl-[acyl-carrier protein]. (2E)-Octadecenoyl-[acp] + NADH + H+ <=> Octadecanoyl-[acyl-carrier protein] + NAD+ (R07765, EC 1.3.1.9). Catalysed by enoyl-[acyl-carrier protein] reductase I: fabI.
- Octanoic acid <=> [Lipoyl-carrier protein E2]-N6-octanoyl-L-lysine. ATP + Octanoic acid + Lipoyl-carrier protein E2 <=> [Lipoyl-carrier protein E2]-N6-octanoyl-L-lysine + AMP + Diphosphate (R12429, EC 6.3.1.20). Catalysed by lipoate---protein ligase: lplA (b4386).
- Retinol <=> Retinal. Retinol + NAD+ <=> Retinal + NADH + H+ (R02124, EC 1.1.1.1). Catalysed by S-(hydroxymethyl)glutathione dehydrogenase / alcohol dehydrogenase: frmA (b0356); alcohol dehydrogenase, propanol-preferring: adhP (b1478).
- CoA <=> Acyl-carrier protein. CoA + Apo-[acyl-carrier protein] <=> Adenosine 3',5'-bisphosphate + Acyl-carrier protein (R01625, EC 2.7.8.7, 2.7.8.-). Catalysed by holo-[acyl-carrier protein] synthase: acpS (b2563); enterobactin synthetase component D / holo-[acyl-carrier protein] synthase: entD (b0583); 4'-phosphopantetheinyl transferase: acpT (b3475).
- Acyl-carrier protein <=> Pantetheine 4'-phosphate. Acyl-carrier protein + H2O <=> Pantetheine 4'-phosphate + Apo-[acyl-carrier protein] (R01623, EC 3.1.4.14). Catalysed by acyl carrier protein phosphodiesterase: acpH (b0404).
- Pantetheine 4'-phosphate <=> Dephospho-CoA. Dephospho-CoA + H2O <=> Pantetheine 4'-phosphate + AMP (R03036, EC 3.6.1.9). Catalysed by nucleoside triphosphate diphosphatase: mazG (b2781).
- Butanoyl-CoA <=> Acetoacetyl-CoA. Butanoyl-CoA + Acetoacetate <=> Butanoic acid + Acetoacetyl-CoA (R01365, EC 2.8.3.9). Catalysed by acetate CoA/acetoacetate CoA-transferase alpha subunit: atoD (b2221); acetate CoA/acetoacetate CoA-transferase beta subunit: atoA (b2222).
- Acetoacetyl-CoA <=> Acetoacetate. Acetoacetyl-CoA + Acetate <=> Acetoacetate + Acetyl-CoA (R01359, EC 2.8.3.8). Catalysed by acetate CoA/acetoacetate CoA-transferase alpha subunit: atoD; acetate CoA/acetoacetate CoA-transferase beta subunit: atoA; acetate CoA-transferase: ydiF (b1694).
- Acetoacetyl-CoA <=> (S)-3-Hydroxybutanoyl-CoA. (S)-3-Hydroxybutanoyl-CoA + NADP+ <=> Acetoacetyl-CoA + NADPH + H+ (R01976, EC 1.1.1.157). Catalysed by 3-hydroxybutyryl-CoA dehydrogenase: paaH.
- (S)-3-Hydroxybutanoyl-CoA <=> (R)-3-Hydroxybutanoyl-CoA (R03276, EC 5.1.2.3). Catalysed by 3-hydroxyacyl-CoA dehydrogenase / enoyl-CoA hydratase / 3-hydroxybutyryl-CoA epimerase: fadJ; 3-hydroxyacyl-CoA dehydrogenase / enoyl-CoA hydratase / 3-hydroxybutyryl-CoA epimerase / enoyl-CoA isomerase: fadB.
- 3-Oxopropanoate <=> beta-Alanine. beta-Alanine + 2-Oxoglutarate <=> 3-Oxopropanoate + L-Glutamate (R00908, EC 2.6.1.19). Catalysed by 4-aminobutyrate aminotransferase: puuE; 4-aminobutyrate aminotransferase / (S)-3-amino-2-methylpropionate transaminase / 5-aminovalerate transaminase: gabT.
- Propanoyl-CoA <=> Propanoyl phosphate. Propanoyl-CoA + Orthophosphate <=> Propanoyl phosphate + CoA (R00921, EC 2.3.1.8). Catalysed by phosphate acetyltransferase: pta.
